AGORA 1.03 Clostridium hathewayi DSM 13479: Propanoate metabolism
Organism: Clostridium hathewayi DSM 13479
7 reactions and 12 genes.

1. 2-Hydroxybutyrate:NAD+ Oxidoreductase, EC 1.1.1.27
   2-Hydroxybutyrate + NAD+ <-> 2-Oxobutanoate + H+ + NADH  (cytosol)
   Genes: g.26553.CDS.4388 or g.26553.CDS.1972

2. 2-Oxobutanoate formate lyase, EC 2.3.1, 2.3.1.54
   2-Oxobutanoate + CoA -> Formate + Propanoyl-CoA  (cytosol)
   Genes: g.26553.CDS.2637 or g.26553.CDS.2420 or g.26553.CDS.3597 or g.26553.CDS.113 or g.26553.CDS.171 or g.26553.CDS.5743

3. S 2 Methyl 3 oxopropanoyl CoA pyruvate carboxyltransferase
   (S)-methylmalonyl-CoA(5-) + pyruvate <-> Oxaloacetate + Propanoyl-CoA  (cytosol)
   Genes: g.26553.CDS.5969

4. Malonyl CoA pyruvate carboxytransferase
   Malonyl-CoA + pyruvate <-> Acetyl-CoA + Oxaloacetate  (cytosol)
   Genes: g.26553.CDS.5969

5. Acetoacetyl Coenzyme A:Acetate Coa-Transferase, EC 6.2.1.16
   acetoacetate + ATP + CoA -> Acetoacetyl-CoA + AMP + Diphosphate  (cytosol)
   Genes: g.26553.CDS.324 and unknown gene

6. 3-Oxopropanoate:NADP+ oxidoreductase (decarboxylating, CoA-acetylating)
   CoA + 3-oxopropanoate + NADP+ <-> H+ + Malonyl-CoA + NADPH  (cytosol)
   Genes: g.26553.CDS.4027

7. Propionate kinase, EC 2.7.2.15
   ADP + Propanoyl phosphate <-> ATP + propionate  (cytosol)
   Genes: g.26553.CDS.3091

Genes: g.26553.CDS.4388, g.26553.CDS.1972, g.26553.CDS.324, g.26553.CDS.5969, g.26553.CDS.4027, g.26553.CDS.2637, g.26553.CDS.2420, g.26553.CDS.3597, g.26553.CDS.113, g.26553.CDS.171, g.26553.CDS.5743, g.26553.CDS.3091